Caprolactam degradation - Afipia carboxidovorans OM5 (Goettingen)
KEGG pathway ocg00930
Organism: Afipia carboxidovorans OM5 (Goettingen) (Prokaryotes > Bacteria > Alphaproteobacteria > Afipia)
The steps and any description are KEGG's general ones. This genome's genes are matched to them by orthology.
Class: Metabolism > Xenobiotics biodegradation and metabolism

Reactions:
* 5-Carboxy-2-pentenoyl-CoA => (3S)-3-Hydroxyadipyl-CoA. 5-Carboxy-2-pentenoyl-CoA + H2O <=> (3S)-3-Hydroxyadipyl-CoA (R06942, EC 4.2.1.17). Catalysed by 3-hydroxyacyl-CoA dehydrogenase / enoyl-CoA hydratase / 3-hydroxybutyryl-CoA epimerase: fadJ (OCA5_c27450).
* (3S)-3-Hydroxyadipyl-CoA => 3-Oxoadipyl-CoA. (3S)-3-Hydroxyadipyl-CoA + NAD+ <=> 3-Oxoadipyl-CoA + NADH + H+ (R06941, EC 1.1.1.35). Catalysed by 3-hydroxyacyl-CoA dehydrogenase / enoyl-CoA hydratase / 3-hydroxybutyryl-CoA epimerase: fadJ.
* Cyclohexyl isocyanide => N-Cyclohexylformamide. N-Cyclohexylformamide <=> Cyclohexyl isocyanide + H2O (R05771, EC 4.2.1.103). Catalysed by cyclohexyl-isocyanide hydratase: OCA5_c12650.
